SRR9206028.asm1 (Gibbons-Lab/2021_microbiome_course_data): Nucleotides
Organism: an organism or community that the file does not name
7 reactions and 7 genes.
The model file names no subsystems; reactions are grouped by the subsystem or pathway that their identifiers have in BiGG, VMH, KEGG or MetaCyc, so a group may be only a fragment of its pathway.

- DAMP + DATP <-> 2 DADP in the cytosol. Adenylate kinase (d form), encoded by k141_75_58.
- H2O + 3'-Phosphoadenylyl sulfate -> Adenosine 5'-phosphosulfate + Phosphate in the cytosol. 3'-Phospho-5'-adenylyl sulfate 3'-phosphohydrolase (EC 3.1.3.7), encoded by k141_31_29.
- CMP + CTP <-> 2 CDP in the cytosol. Adenylate kinase, encoded by k141_75_58.
- CTP + DCMP <-> CDP + DCDP in the cytosol. Adenylate kinase, encoded by k141_75_58.
- DUDP + H2O -> DUMP + H+ + Phosphate in the cytosol. Nucleoside-diphosphatase (dUDP) (EC 3.6.1.23), encoded by k141_115_119.
- ATP + DIDP; 2'-deoxyinosine-5'-diphosphate(3-) <-> ADP + DITP(4-) in the cytosol. Nucleoside-diphosphate kinase (ATP dIDP) (EC 2.7.4.6), encoded by k141_66_222 or k141_75_58.
- ATP + H+ + Sulfate -> Adenosine 5'-phosphosulfate + Diphosphate in the cytosol. Sulfate adenylyltransferase (EC 2.7.7.4), encoded by k141_31_27 or (k141_31_25 and k141_31_26).